Cardiolipin Biosynthesis CL(8:0/11:0/i-18:0/24:0) (SMP0226934)

Organism: Homo sapiens
Category: Metabolite Pathway / Metabolic

Description
Cardiolipin (CL) is an important component of the inner mitochondrial membrane where it constitutes about 20% of the total lipid composition. It is essential for the optimal function of numerous enzymes that are involved in mitochondrial energy metabolism (Wikipedia). Cardiolipin biosynthesis occurs mainly in the mitochondria, but there also exists an alternative synthesis route for CDP-diacylglycerol that takes place in the endoplasmic reticulum. This second route may supplement this pathway. All membrane-localized enzymes are coloured dark green in the image. First, dihydroxyacetone phosphate (or glycerone phosphate) from glycolysis is used by the cytosolic enzyme glycerol-3-phosphate dehydrogenase [NAD(+)] to synthesize sn-glycerol 3-phosphate. Second, the mitochondrial outer membrane enzyme glycerol-3-phosphate acyltransferase esterifies an acyl-group to the sn-1 position of sn-glycerol 3-phosphate to form 1-acyl-sn-glycerol 3-phosphate (lysophosphatidic acid or LPA). Third, the enzyme 1-acyl-sn-glycerol-3-phosphate acyltransferase converts LPA into phosphatidic acid (PA or 1,2-diacyl-sn-glycerol 3-phosphate) by esterifying an acyl-group to the sn-2 position of the glycerol backbone. PA is then transferred to the inner mitochondrial membrane to continue cardiolipin synthesis. Fourth, magnesium-dependent phosphatidate cytidylyltransferase catalyzes the conversion of PA into CDP-diacylglycerol. Fifth, CDP-diacylglycerol--glycerol-3-phosphate 3-phosphatidyltransferase synthesizes phosphatidylglycerophosphate (PGP). Sixth, phosphatidylglycerophosphatase and protein-tyrosine phosphatase dephosphorylates PGP to form phosphatidylglycerol (PG). Last, cardiolipin synthase catalyzes the synthesis of cardiolipin by transferring a phosphatidyl group from a second CDP-diacylglycerol to PG. It requires a divalent metal cation cofactor.

References
PMID 16678169, PMID 21173190, PMID 22409430, PMID 16460752, PMID 24549054, PMID 7772607, PMID 14702039, PMID 17974005